One subsystem of iJL208 with inactive CHTNDAe (jclachance/iJL208), a genome-scale metabolic model of an organism or community that the file does not name: 5 reactions and 5 genes.

- 6-phospho-D-glucono-1,5-lactone + H2O → 6-Phospho-D-gluconate + H+ in the cytosol. 6-phosphogluconolactonase (EC 3.1.1.31), encoded by Mfl031. Closed in the default model.
- alpha-D-Ribose 5-phosphate ⇌ D-Ribulose 5-phosphate in the cytosol. ribose-5-phosphate isomerase (EC 5.3.1.6), encoded by Mfl105.
- D-Ribulose 5-phosphate ⇌ D-Xylulose 5-phosphate in the cytosol. ribulose 5-phosphate 3-epimerase (EC 5.1.3.1), encoded by Mfl223 or Mfl640.
- alpha-D-Ribose 5-phosphate + D-Xylulose 5-phosphate → Glyceraldehyde 3-phosphate + Sedoheptulose 7-phosphate in the cytosol. transketolase (EC 2.2.1.1), encoded by Mfl349. Closed in the default model.
- D-Erythrose 4-phosphate + D-Xylulose 5-phosphate → D-Fructose 6-phosphate + Glyceraldehyde 3-phosphate in the cytosol. transketolase (EC 2.2.1.1), encoded by Mfl349. Closed in the default model.

Genes: Mfl031, Mfl223, Mfl640, Mfl105, Mfl349

Subsystem: Pentose Phosphate Pathway